One subsystem of B_fragilis_NCTC9343 (cumbof/muODE), a genome-scale metabolic model of an organism or community that the file does not name: 3 reactions and 1 gene.

reaction | equation | compartment | EC | gene rule | PMID
Propanoate:CoA ligase (AMP-forming) | ATP + CoA + Propionate → H+ + AMP + PPi + Propionyl-CoA | cytosol | 6.2.1.17 | NC_003228_3_453 | -
ATP:propanoate adenylyltransferase | ATP + Propionate → PPi + Propionyladenylate | cytosol | 6.2.1.17 | NC_003228_3_453 | -
Propionyladenylate:CoA propionyltransferase | CoA + Propionyladenylate → H+ + AMP + Propionyl-CoA | cytosol | 6.2.1.17 | NC_003228_3_453 | -

Subsystem: acrylate degradation II